Cardiolipin Biosynthesis CL(20:3(11Z,14Z,17Z)/18:1(9Z)/18:1(9Z)/16:1(9Z)) (SMP0321102)

Organism: Mus musculus
Category: Metabolite Pathway / Metabolic

Reactions among these elements:
1. Dihydroxyacetone phosphate + NADH => Glycerol 3-phosphate + NAD; catalyst: Glycerol-3-phosphate dehydrogenase [NAD(+)], cytoplasmic (Gpd1)

Proteins:
Glycerol-3-phosphate dehydrogenase [NAD(+)], cytoplasmic (Gpd1, P13707); Glycerol-3-phosphate dehydrogenase [NAD(+)], cytoplasmic (Gpd1, Q5DTS5); 1-Acyl-sn-glycerol-3-phosphate acyltransferase epsilon (Agpat5, Q9D1E8); 1-acyl-sn-glycerol-3-phosphate acyltransferase epsilon (Agpat5, Q8CGN6); Phosphatidate cytidylyltransferase 2 (Cds2, Q99L43); Phosphatidate cytidylyltransferase 2 (Cds2, Q6NSU1); CDP-diacylglycerol--glycerol-3-phosphate 3-phosphatidyltransferase, mitochondrial (Pgs1, Q8BHF7); CDP-diacylglycerol--glycerol-3-phosphate 3-phosphatidyltransferase, mitochondrial (Pgs1, Q8R4R7); Phosphatidylglycerophosphatase and protein-tyrosine phosphatase 1 (Ptpmt1, Q66GT5); Phosphatidylglycerophosphatase and protein-tyrosine phosphatase 1 (Ptpmt1, Q9D622); Glycerol-3-phosphate acyltransferase; Cardiolipin synthase

Genes in the diagram:
Gpam, Crls1

Metabolites:
CDP-DG(18:1(9Z)/16:1(9Z)); Coenzyme A; Cytidine monophosphate; Cytidine triphosphate; Dihydroxyacetone phosphate; Eicosatrienoyl-CoA; Glycerol 3-phosphate; Hydrogen Ion; NAD; NADH; Oleoyl-CoA; PG(16:0/16:0); Phosphate; Pyrophosphate; Water

Description:
Cardiolipin (CL) is an important component of the inner mitochondrial membrane where it constitutes about 20% of the total lipid composition. It is essential for the optimal function of numerous enzymes that are involved in mitochondrial energy metabolism (Wikipedia). Cardiolipin biosynthesis occurs mainly in the mitochondria, but there also exists an alternative synthesis route for CDP-diacylglycerol that takes place in the endoplasmic reticulum. This second route may supplement this pathway. All membrane-localized enzymes are coloured dark green in the image. First, dihydroxyacetone phosphate (or glycerone phosphate) from glycolysis is used by the cytosolic enzyme glycerol-3-phosphate dehydrogenase [NAD(+)] to synthesize sn-glycerol 3-phosphate. Second, the mitochondrial outer membrane enzyme glycerol-3-phosphate acyltransferase esterifies an acyl-group to the sn-1 position of sn-glycerol 3-phosphate to form 1-acyl-sn-glycerol 3-phosphate (lysophosphatidic acid or LPA). Third, the enzyme 1-acyl-sn-glycerol-3-phosphate acyltransferase converts LPA into phosphatidic acid (PA or 1,2-diacyl-sn-glycerol 3-phosphate) by esterifying an acyl-group to the sn-2 position of the glycerol backbone. PA is then transferred to the inner mitochondrial membrane to continue cardiolipin synthesis. Fourth, magnesium-dependent phosphatidate cytidylyltransferase catalyzes the conversion of PA into CDP-diacylglycerol. Fifth, CDP-diacylglycerol--glycerol-3-phosphate 3-phosphatidyltransferase synthesizes phosphatidylglycerophosphate (PGP). Sixth, phosphatidylglycerophosphatase and protein-tyrosine phosphatase dephosphorylates PGP to form phosphatidylglycerol (PG). Last, cardiolipin synthase catalyzes the synthesis of cardiolipin by transferring a phosphatidyl group from a second CDP-diacylglycerol to PG. It requires a divalent metal cation cofactor.

References:
PMID 3027100, PMID 3755721, PMID 3015943, PMID 1721057, PMID 16682971, PMID 16141072